Biosynthesis of nucleotide sugars - Pseudoalteromonas spongiae
KEGG pathway pspo01250
Organism: Pseudoalteromonas spongiae (Prokaryotes > Bacteria > other Gammaproteobacteria > Pseudoalteromonas)
Derived from the reference map by orthology, which does not show that the pathway is active here.
Class: Pathway map

## UDP-MurNAc biosynthesis, Fru-6P => UDP-MurNAc (module M00995, complete in this genome)
1) D-Fructose 6-phosphate => D-Glucosamine 6-phosphate. L-Glutamine + D-Fructose 6-phosphate <=> L-Glutamate + D-Glucosamine 6-phosphate (R00768, EC 2.6.1.16). Catalysed by glutamine---fructose-6-phosphate transaminase (isomerizing): glmS (PSPO_a3163).
2) D-Glucosamine 6-phosphate => alpha-D-Glucosamine 1-phosphate. alpha-D-Glucosamine 1-phosphate <=> D-Glucosamine 6-phosphate (R02060, EC 5.4.2.10). Catalysed by phosphoglucosamine mutase: glmM (PSPO_a1181).
3) alpha-D-Glucosamine 1-phosphate => N-Acetyl-alpha-D-glucosamine 1-phosphate. Acetyl-CoA + alpha-D-Glucosamine 1-phosphate <=> CoA + N-Acetyl-alpha-D-glucosamine 1-phosphate (R05332, EC 2.3.1.157). Catalysed by bifunctional UDP-N-acetylglucosamine pyrophosphorylase / glucosamine-1-phosphate N-acetyltransferase: glmU (PSPO_a3160).
4) N-Acetyl-alpha-D-glucosamine 1-phosphate => UDP-N-acetyl-alpha-D-glucosamine. UTP + N-Acetyl-alpha-D-glucosamine 1-phosphate <=> Diphosphate + UDP-N-acetyl-alpha-D-glucosamine (R00416, EC 2.7.7.23). Catalysed by bifunctional UDP-N-acetylglucosamine pyrophosphorylase / glucosamine-1-phosphate N-acetyltransferase: glmU.
5) UDP-N-acetyl-alpha-D-glucosamine => UDP-N-acetyl-3-(1-carboxyvinyl)-D-glucosamine. Phosphoenolpyruvate + UDP-N-acetyl-alpha-D-glucosamine <=> UDP-N-acetyl-3-(1-carboxyvinyl)-D-glucosamine + Orthophosphate (R00660, EC 2.5.1.7). Catalysed by UDP-N-acetylglucosamine 1-carboxyvinyltransferase: murA (PSPO_a2968).
6) UDP-N-acetyl-3-(1-carboxyvinyl)-D-glucosamine => UDP-N-acetylmuramate. UDP-N-acetylmuramate + NAD+ <=> UDP-N-acetyl-3-(1-carboxyvinyl)-D-glucosamine + NADH + H+ (R03191, EC 1.3.1.98). Catalysed by UDP-N-acetylmuramate dehydrogenase: murB (PSPO_a0128). Alternatively: UDP-N-acetylmuramate + NADP+ <=> UDP-N-acetyl-3-(1-carboxyvinyl)-D-glucosamine + NADPH + H+ (R03192, EC 1.3.1.98). Catalysed by UDP-N-acetylmuramate dehydrogenase: murB.

## CMP-KDO biosynthesis, ribulose-5P => CMP-KDO (module M00063, complete in this genome)
1) D-Ribulose 5-phosphate => D-Arabinose 5-phosphate. D-Arabinose 5-phosphate <=> D-Ribulose 5-phosphate (R01530, EC 5.3.1.13). Catalysed by arabinose-5-phosphate isomerase: PSPO_a2977.
2) D-Arabinose 5-phosphate => 3-Deoxy-D-manno-octulosonate 8-phosphate. 3-Deoxy-D-manno-octulosonate 8-phosphate + Orthophosphate <=> Phosphoenolpyruvate + D-Arabinose 5-phosphate + H2O (R03254, EC 2.5.1.55). Catalysed by 2-dehydro-3-deoxyphosphooctonate aldolase (KDO 8-P synthase): kdsA (PSPO_b1044).
3) 3-Deoxy-D-manno-octulosonate 8-phosphate => 3-Deoxy-D-manno-octulosonate. 3-Deoxy-D-manno-octulosonate 8-phosphate + H2O <=> 3-Deoxy-D-manno-octulosonate + Orthophosphate (R03350, EC 3.1.3.45). Catalysed by 3-deoxy-D-manno-octulosonate 8-phosphate phosphatase (KDO 8-P phosphatase): kdsC (PSPO_a2978).
4) 3-Deoxy-D-manno-octulosonate => CMP-3-deoxy-D-manno-octulosonate. CTP + 3-Deoxy-D-manno-octulosonate <=> Diphosphate + CMP-3-deoxy-D-manno-octulosonate (R03351, EC 2.7.7.38). Catalysed by 3-deoxy-manno-octulosonate cytidylyltransferase (CMP-KDO synthetase): kdsB (PSPO_a1715).

## UDP-MurNAc biosynthesis, anhMurNAc => UDP-MurNAc (module M00996, complete in this genome)
1) 1,6-Anhydro-N-acetyl-beta-muramate => N-Acetylmuramic acid 6-phosphate. ATP + 1,6-Anhydro-N-acetyl-beta-muramate + H2O <=> ADP + N-Acetylmuramic acid 6-phosphate (R12755, EC 2.7.1.170). Catalysed by anhydro-N-acetylmuramic acid kinase: anmK (PSPO_b0070).
2) N-Acetylmuramic acid 6-phosphate => N-Acetylmuramate. N-Acetylmuramic acid 6-phosphate + H2O <=> N-Acetylmuramate + Orthophosphate (R11785, EC 3.1.3.105). Catalysed by N-acetyl-D-muramate 6-phosphate phosphatase: gph (PSPO_a1664).
3) N-Acetylmuramate => N-Acetylmuramic acid alpha-1-phosphate. N-Acetylmuramate + ATP <=> N-Acetylmuramic acid alpha-1-phosphate + ADP (R11024, EC 2.7.1.221). Catalysed by N-acetylmuramate 1-kinase: PSPO_a0660.
4) N-Acetylmuramic acid alpha-1-phosphate => UDP-N-acetylmuramate. N-Acetylmuramic acid alpha-1-phosphate + UTP <=> UDP-N-acetylmuramate + Diphosphate (R11025, EC 2.7.7.99). Catalysed by N-acetyl-alpha-D-muramate 1-phosphate uridylyltransferase: PSPO_a0661.

## UDP-Glc biosynthesis, Glc => UDP-Glc (module M00549, complete in this genome)
1) alpha-D-Glucose => alpha-D-Glucose 6-phosphate. ATP + alpha-D-Glucose <=> ADP + alpha-D-Glucose 6-phosphate (R01786, EC 2.7.1.2). Catalysed by glucokinase: glk (PSPO_a1450); glucokinase: glk (PSPO_b1315).
2) alpha-D-Glucose 6-phosphate => D-Glucose 1-phosphate. D-Glucose 1-phosphate <=> alpha-D-Glucose 6-phosphate (R00959, EC 5.4.2.2). Catalysed by phosphoglucomutase: pgm (PSPO_a1575).
3) D-Glucose 1-phosphate => UDP-glucose. UTP + D-Glucose 1-phosphate <=> Diphosphate + UDP-glucose (R00289, EC 2.7.7.9). Catalysed by UTP--glucose-1-phosphate uridylyltransferase: galU (PSPO_a0452), galU (PSPO_a0861), galU (PSPO_a2028).

## UDP-ManNAcA biosynthesis, UDP-GlcNAc => UDP-ManNAcA (module M01014, complete in this genome)
1) UDP-N-acetyl-alpha-D-glucosamine <=> UDP-N-acetyl-D-mannosamine (R00420, EC 5.1.3.14). Catalysed by UDP-N-acetylglucosamine 2-epimerase (non-hydrolysing): wecB (PSPO_a0430).
2) UDP-N-acetyl-D-mannosamine => UDP-N-acetyl-D-mannosaminouronate. UDP-N-acetyl-D-mannosamine + 2 NAD+ + H2O <=> UDP-N-acetyl-D-mannosaminouronate + 2 NADH + 2 H+ (R03317, EC 1.1.1.336). Catalysed by UDP-N-acetyl-D-mannosaminuronic acid dehydrogenase: wecC (PSPO_a0428).

## ADP-LDmanHep biosynthesis, sedoheptulose-7P => ADP-LDmanHep (module M00064, partly present)
1) Sedoheptulose 7-phosphate <=> D-glycero-beta-D-manno-Heptose 7-phosphate (R05645, EC 5.3.1.28). Catalysed by D-sedoheptulose 7-phosphate isomerase: gmhA (PSPO_a0737).
2) D-glycero-beta-D-manno-Heptose 7-phosphate => D-glycero-beta-D-manno-Heptose 1,7-bisphosphate. ATP + D-glycero-beta-D-manno-Heptose 7-phosphate <=> ADP + D-glycero-beta-D-manno-Heptose 1,7-bisphosphate (R05646, EC 2.7.1.167). Catalysed by D-beta-D-heptose 7-phosphate kinase / D-beta-D-heptose 1-phosphate adenosyltransferase: gmhC (PSPO_a0738).
3) D-glycero-beta-D-manno-Heptose 1,7-bisphosphate => D-glycero-beta-D-manno-Heptose 1-phosphate. D-glycero-beta-D-manno-Heptose 1,7-bisphosphate + H2O <=> D-glycero-beta-D-manno-Heptose 1-phosphate + Orthophosphate (R05647, EC 3.1.3.82). Catalysed by D-glycero-D-manno-heptose 1,7-bisphosphate phosphatase: gmhB (PSPO_a0741).
4) D-glycero-beta-D-manno-Heptose 1-phosphate => ADP-D-glycero-beta-D-manno-heptose. ATP + D-glycero-beta-D-manno-Heptose 1-phosphate <=> Diphosphate + ADP-D-glycero-beta-D-manno-heptose (R05644, EC 2.7.7.70). Catalysed by D-beta-D-heptose 7-phosphate kinase / D-beta-D-heptose 1-phosphate adenosyltransferase: gmhC.
5) ADP-D-glycero-beta-D-manno-heptose => ADP-L-glycero-beta-D-manno-heptose. Reaction R05176. No gene is listed for this step.

## GDP-D-Rha4N biosynthesis, Fru-6P => GDP-D-Rha4N (module M01006, partly present)
1) D-Fructose 6-phosphate <=> D-Mannose 6-phosphate. Reaction R00772. No gene is listed for this step.
2) D-Mannose 6-phosphate <=> D-Mannose 1-phosphate (R01818, EC 5.4.2.8). Catalysed by phosphomannomutase: manB (PSPO_a0433).
3) D-Mannose 1-phosphate => GDP-mannose. GTP + D-Mannose 1-phosphate <=> Diphosphate + GDP-mannose (R00885, EC 2.7.7.13). Catalysed by mannose-1-phosphate guanylyltransferase: algA (PSPO_a0435).
4) GDP-mannose => GDP-4-dehydro-6-deoxy-D-mannose. Reaction R00888. No gene is listed for this step.
5) GDP-4-dehydro-6-deoxy-D-mannose => GDP-4-amino-4,6-dideoxy-alpha-D-mannose. GDP-4-amino-4,6-dideoxy-alpha-D-mannose + 2-Oxoglutarate <=> GDP-4-dehydro-6-deoxy-D-mannose + L-Glutamate (R10460, EC 2.6.1.102). Catalysed by perosamine synthetase: per (PSPO_a0412).

## GDP-DDmanHep biosynthesis, sedoheptulose-7P => GDP-DDmanHep (module M01028, partly present)
1) Sedoheptulose 7-phosphate <=> D-glycero-alpha-D-manno-Heptose 7-phosphate (R09769, EC 5.3.1.28). Catalysed by D-sedoheptulose 7-phosphate isomerase: gmhA.
2) D-glycero-alpha-D-manno-Heptose 7-phosphate => D-glycero-alpha-D-manno-Heptose 1,7-bisphosphate. Reaction R09770. No gene is listed for this step.
3) D-glycero-alpha-D-manno-Heptose 1,7-bisphosphate => D-glycero-alpha-D-manno-Heptose 1-phosphate. D-glycero-alpha-D-manno-Heptose 1,7-bisphosphate + H2O <=> D-glycero-alpha-D-manno-Heptose 1-phosphate + Orthophosphate (R09771, EC 3.1.3.83). Catalysed by D-glycero-D-manno-heptose 1,7-bisphosphate phosphatase: gmhB.
4) D-glycero-alpha-D-manno-Heptose 1-phosphate => GDP-D-glycero-alpha-D-manno-heptose. Reaction R09772. No gene is listed for this step.

## Further reactions
  UDP-N-acetyl-alpha-D-glucosamine => UDP-2-acetamido-2,6-dideoxy-beta-L-arabino-hexos-4-ulose. UDP-N-acetyl-alpha-D-glucosamine <=> UDP-2-acetamido-2,6-dideoxy-beta-L-arabino-hexos-4-ulose + H2O (R09697, EC 4.2.1.115). Catalysed by UDP-N-acetylglucosamine 4,6-dehydratase: pseB (PSPO_a0910).
  UDP-2-acetamido-3-amino-2,3-dideoxy-alpha-D-glucuronate => UDP-2,3-diacetamido-2,3-dideoxy-alpha-D-glucuronate. Acetyl-CoA + UDP-2-acetamido-3-amino-2,3-dideoxy-alpha-D-glucuronate <=> CoA + UDP-2,3-diacetamido-2,3-dideoxy-alpha-D-glucuronate (R10100, EC 2.3.1.201). Catalysed by UDP-2-acetamido-3-amino-2,3-dideoxy-glucuronate N-acetyltransferase: wbpD (PSPO_a0411).
  UDP-glucose => UDP-glucuronate. UDP-glucose + H2O + 2 NAD+ <=> UDP-glucuronate + 2 NADH + 2 H+ (R00286, EC 1.1.1.22). Catalysed by UDPglucose 6-dehydrogenase: ugd (PSPO_b0972).
  UDP-glucose <=> UDP-alpha-D-galactose (R00291, EC 5.1.3.2). Catalysed by UDP-glucose 4-epimerase: galE (PSPO_a0451), galE (PSPO_b0093).
  D-Glucose 1-phosphate => ADP-glucose. ATP + D-Glucose 1-phosphate <=> Diphosphate + ADP-glucose (R00948, EC 2.7.7.27). Catalysed by glucose-1-phosphate adenylyltransferase: glgC (PSPO_b0356).
  alpha-D-Glucose 6-phosphate <=> D-Fructose 6-phosphate (R13199, EC 5.3.1.9). Catalysed by glucose-6-phosphate isomerase: pgi (PSPO_a0795), pgi (PSPO_a1365).
  N-Acetyl-D-glucosamine => N-Acetyl-alpha-D-glucosamine 1-phosphate. N-Acetyl-D-glucosamine + ATP <=> N-Acetyl-alpha-D-glucosamine 1-phosphate + ADP (R08968, EC 2.7.1.162, 2.7.1.-). Catalysed by N-acetylmuramate 1-kinase: PSPO_a0660.
  D-Fructose => D-Fructose 6-phosphate. ATP + D-Fructose <=> ADP + D-Fructose 6-phosphate (R00760, EC 2.7.1.4). Catalysed by fructokinase: scrK (PSPO_b0523).

## Modules complete in this genome
  CMP-KDO biosynthesis, ribulose-5P => CMP-KDO (M00063)
  UDP-Glc biosynthesis, Glc => UDP-Glc (M00549)
  UDP-GlcNAc biosynthesis, prokaryotes, Fru-6P => UDP-GlcNAc (M00909)
  UDP-MurNAc biosynthesis, Fru-6P => UDP-MurNAc (M00995)
  UDP-ManNAcA biosynthesis, UDP-GlcNAc => UDP-ManNAcA (M01014)
  UDP-MurNAc biosynthesis, anhMurNAc => UDP-MurNAc (M00996)
